Steroid metabolism in Bacillus cereus VD045
Subsystem of AGORA2 Bacillus cereus VD045, a genome-scale metabolic model of Bacillus cereus VD045, version 2.01. It holds 4 reactions and 5 genes.

- Acetyl-CoA + cortisol <=> CoA + Hydrocortisone acetate in the cytosol. Acetyl-CoA:cortisol O-acetyltransferase, encoded by WP_000476497.1.
- 25(S)-trihydroxycoprostanoyl-CoA + NAD+ <=> 3a,7a-Dihydroxy-5b-24-oxocholestanoyl-CoA + H+ + NADH in the cytosol. 3alpha,7alpha,24-trihydroxy-5beta-cholestanoyl-CoA oxidoreductase (NAD), encoded by IIE_RS21725 or WP_000486339.1.
- H2O + cholesterol ester <=> R total 2 position + cholesterol + H+ in the cytosol. cholesterol ester acylhydrolase, encoded by IIE_RS12150.
- Ergosterol + NADP+ <=> Ergosta-5,7,22,24,(28)-tetraen-3beta-ol + H+ + NADPH in the cytosol. ergosterol:NADP+ D24(241)-oxidoreductase, encoded by WP_000008033.1.

Genes: WP_000476497.1, IIE_RS21725, WP_000486339.1, IIE_RS12150, WP_000008033.1